Gut microbiome atlas model msp_0581: Nicotinate and nicotinamide metabolism
Organism: Firmicutes bacterium CAG:212 / [Clostridium] sp. 2789STDY5834871 (metagenomic species pangenome msp_0581)
18 reactions.
The model file names no subsystems; reactions are grouped by the subsystem or pathway that their identifiers have in BiGG, VMH, KEGG or MetaCyc, so a group may be only a fragment of its pathway.

- H2O + NAD → AMP + Nicotinamide ribonucleotide in the cytosol. NAD+ phosphohydrolase (EC 3.6.1.22, 3.6.1.9), no gene assigned.
- ATP + Nicotinamide ribonucleotide ⇌ NAD + PPi in the cytosol. ATP:nicotinamide-nucleotide adenylyltransferase (EC 2.7.7.1, 2.7.7.18), no gene assigned.
- H2O + Nicotinamide ribonucleotide → NH3 + Nicotinate ribonucleotide in the cytosol. Nicotinamide-D-ribonucleotide amidohydrolase (EC 3.5.1.42), no gene assigned.
- PPi + Nicotinate ribonucleotide ⇌ H+ + PRPP + Niacin in the cytosol. Nicotinate D-ribonucleotide:pyrophosphate phosphoribosyltransferase (EC 2.4.2.11), no gene assigned.
- CO2 + PPi + Nicotinate ribonucleotide ⇌ 2 H+ + PRPP + Quinolinate in the cytosol. Nicotinate-nucleotide:pyrophosphate phosphoribosyltransferase (EC 2.4.2.19), no gene assigned.
- Phosphate + Nicotinate D-ribonucleoside ⇌ Niacin + Ribose 1-phosphate in the cytosol. Nicotinate D-ribonucleoside:orthophosphate ribosyltransferase (EC 2.4.2.1), no gene assigned.
- Phosphate + N-Ribosylnicotinamide ⇌ Nicotinamide + Ribose 1-phosphate in the cytosol. N-Ribosylnicotinamide:orthophosphate ribosyltransferase (EC 2.4.2.1), no gene assigned.
- ATP + Nicotinate ribonucleotide ⇌ PPi + Deamido-NAD in the cytosol. ATP:nicotinamide-nucleotide adenylyltransferase (EC 2.7.7.1, 2.7.7.18), no gene assigned.
- H2O + ATP + L-Glutamine + Deamido-NAD → NAD + PPi + AMP + L-Glutamate in the cytosol. Deamido-NAD+:L-glutamine amido-ligase (AMP-forming) (EC 6.3.5.1), no gene assigned.
- H2O + Deamido-NAD → AMP + Nicotinate ribonucleotide in the cytosol. Deamino-NAD+ nucleotidohydrolase (EC 3.6.1.9, 3.6.1.22), no gene assigned.
- H2O + Nicotinate ribonucleotide → Phosphate + H+ + Nicotinate D-ribonucleoside in the cytosol. Nicotinate D-ribonucleotide phosphohydrolase (EC 3.1.3.5), no gene assigned.
- H2O + Nicotinamide ribonucleotide → Phosphate + H+ + N-Ribosylnicotinamide in the cytosol. Nicotinamide ribonucleotide phosphohydrolase (EC 3.1.3.5), no gene assigned.
- H2O + N-Ribosylnicotinamide → H+ + D-Ribose + Nicotinamide in the cytosol. N-Ribosylnicotinamide ribohydrolase (EC 3.2.2.1), no gene assigned.
- ATP + NAD → NADP + ADP in the cytosol. ATP:NAD+ 2'-phosphotransferase (EC 2.7.1.23), no gene assigned.
- O2 + L-Aspartate → H2O2 + H+ + Iminoaspartate in the cytosol. L-aspartate oxidase (EC 1.4.3.16), no gene assigned.
- Glycerone-phosphate + Iminoaspartate → 2 H2O + Phosphate + H+ + Quinolinate in the cytosol. quinolinate synthase (EC 2.5.1.72), no gene assigned.
- NADPH + H+ + 6-Hydroxynicotinate → H2O + NADP + Niacin in the cytosol. nicotinate:NADP+ 6-oxidoreductase (hydroxylating) (EC 1.17.1.5), no gene assigned.
- 2,3-Dimethylmalate ⇌ H2O + Dimethylmaleic acid in the cytosol. 2,3-Dimethylmalate hydro-lyase (EC 4.2.1.85), no gene assigned.